KBase model GCF_000626675.1: Pantothenate and CoA biosynthesis
Organism: Corynebacterium glyciniphilum AJ 3170
11 reactions and 9 genes.
The model file names no subsystems; reactions are grouped by the subsystem or pathway that their identifiers have in BiGG, VMH, KEGG or MetaCyc, so a group may be only a fragment of its pathway.

- CoA + apo-ACP ⇌ Adenosine 3-5-bisphosphate + ACP in the cytosol. CoA:apo-[acyl-carrier-protein] pantetheinephosphotransferase (EC 2.7.8.-, 2.7.8.7), encoded by CGLY_RS02520.
- ATP + PAN ⇌ ADP + H+ + 4-phosphopantothenate in the cytosol. ATP:pantothenate 4'-phosphotransferase (EC 2.7.1.33), encoded by CGLY_RS06185.
- CTP + L-Cysteine + 4-phosphopantothenate → PPi + CMP + 2 H+ + (R)-4'-Phosphopantothenoyl-L-cysteine in the cytosol. (R)-4'-Phosphopantothenate:L-cysteine ligase (EC 6.3.2.5), encoded by CGLY_RS08420.
- H+ + (R)-4'-Phosphopantothenoyl-L-cysteine → CO2 + Phosphopantetheine in the cytosol. N-[(R)-4'-Phosphopantothenoyl]-L-cysteine carboxy-lyase (EC 4.1.1.36), encoded by CGLY_RS08420.
- ATP + Phosphopantetheine ⇌ PPi + Dephospho-CoA in the cytosol. ATP:pantetheine-4'-phosphate adenylyltransferase (EC 2.7.7.3), encoded by CGLY_RS07205.
- ATP + Dephospho-CoA → ADP + CoA + H+ in the cytosol. ATP:dephospho-CoA 3'-phosphotransferase (EC 2.7.1.24), encoded by CGLY_RS09415.
- ATP + L-Cysteine + 4-phosphopantothenate → PPi + AMP + 2 H+ + (R)-4'-Phosphopantothenoyl-L-cysteine in the cytosol. (R)-4'-Phosphopantothenate:L-cysteine ligase (EC 6.3.2.5, 6.3.2.51), encoded by CGLY_RS08420.
- NADP + Pantoate ⇌ NADPH + H+ + 2-Dehydropantoate in the cytosol. (R)-Pantoate:NADP+ 2-oxidoreductase (EC 1.1.1.169), encoded by CGLY_RS07000.
- H2O + 3-Methyl-2-oxobutanoate + 5-10-Methylenetetrahydrofolate ⇌ Tetrahydrofolate + 2-Dehydropantoate in the cytosol. 5,10-Methylenetetrahydrofolate:3-methyl-2-oxobutanoate hydroxymethyltransferase (EC 2.1.2.11), encoded by CGLY_RS10130.
- NADPH + H+ + ALCTT ⇌ NADP + 2,3-Dihydroxy-isovalerate in the cytosol. 2,3-Dihydroxy-3-methylbutanoate:NADP+ oxidoreductase (isomerizing) (EC 1.1.1.86), encoded by CGLY_RS07000.
- 2,3-Dihydroxy-isovalerate → H2O + 3-Methyl-2-oxobutanoate in the cytosol. 2,3-Dihydroxy-3-methylbutanoate hydro-lyase (EC 4.2.1.9), encoded by CGLY_RS06975 and CGLY_RS05330.